A KEGG organism pathway
Organism: Brachyspira hyodysenteriae WA1 (Prokaryotes > Bacteria > Spirochaetota > Brachyspira)
Projected from a reference pathway through KEGG orthologs, so not all of it need apply to this organism.
Only part of this genome's gene assignments is listed here. (part 1 of 5)

[Reaction sequence 1]
1) Acetyl-[acyl-carrier protein] + Malonyl-[acyl-carrier protein] <=> Acetoacetyl-[acp]. Acetyl-[acyl-carrier protein] + Malonyl-[acyl-carrier protein] <=> Acetoacetyl-[acp] + CO2 + Acyl-carrier protein (R04355, EC 2.3.1.179, 2.3.1.41). Catalysed by 3-oxoacyl-[acyl-carrier-protein] synthase I: fabB (BHWA1_00292); 3-oxoacyl-[acyl-carrier-protein] synthase II: fabF (BHWA1_02642).
2) Acetoacetyl-[acp] <=> (3R)-3-Hydroxybutanoyl-[acyl-carrier protein]. (3R)-3-Hydroxybutanoyl-[acyl-carrier protein] + NADP+ <=> Acetoacetyl-[acp] + NADPH + H+ (R04533, EC 1.1.1.100). Catalysed by 3-oxoacyl-[acyl-carrier protein] reductase: fabG (BHWA1_00294), BHWA1_00910, fabG (BHWA1_02644).
3) (3R)-3-Hydroxybutanoyl-[acyl-carrier protein] <=> But-2-enoyl-[acyl-carrier protein]. (3R)-3-Hydroxybutanoyl-[acyl-carrier protein] <=> But-2-enoyl-[acyl-carrier protein] + H2O (R04428, EC 4.2.1.59). Catalysed by 3-hydroxyacyl-[acyl-carrier-protein] dehydratase: fabZ (BHWA1_02155).
4) But-2-enoyl-[acyl-carrier protein] <=> Butyryl-[acp]. Butyryl-[acp] + NAD+ <=> But-2-enoyl-[acyl-carrier protein] + NADH + H+ (R04429, EC 1.3.1.9). Catalysed by enoyl-[acyl-carrier protein] reductase / trans-2-enoyl-CoA reductase (NAD+): BHWA1_02011.
5) Butyryl-[acp] + Malonyl-[acyl-carrier protein] <=> 3-Oxohexanoyl-[acp]. Butyryl-[acp] + Malonyl-[acyl-carrier protein] <=> 3-Oxohexanoyl-[acp] + CO2 + Acyl-carrier protein (R04952, EC 2.3.1.179, 2.3.1.41). Catalysed by 3-oxoacyl-[acyl-carrier-protein] synthase I: fabB; 3-oxoacyl-[acyl-carrier-protein] synthase II: fabF.
6) 3-Oxohexanoyl-[acp] <=> (3R)-3-Hydroxyhexanoyl-[acyl-carrier protein]. (3R)-3-Hydroxyhexanoyl-[acyl-carrier protein] + NADP+ <=> 3-Oxohexanoyl-[acp] + NADPH + H+ (R04953, EC 1.1.1.100). Catalysed by 3-oxoacyl-[acyl-carrier protein] reductase: fabG, BHWA1_00910.
7) (3R)-3-Hydroxyhexanoyl-[acyl-carrier protein] <=> trans-Hex-2-enoyl-[acp]. (3R)-3-Hydroxyhexanoyl-[acyl-carrier protein] <=> trans-Hex-2-enoyl-[acp] + H2O (R04954, EC 4.2.1.59). Catalysed by 3-hydroxyacyl-[acyl-carrier-protein] dehydratase: fabZ.
8) trans-Hex-2-enoyl-[acp] <=> Hexanoyl-[acp]. Hexanoyl-[acp] + NAD+ <=> trans-Hex-2-enoyl-[acp] + NADH + H+ (R04955, EC 1.3.1.9). Catalysed by enoyl-[acyl-carrier protein] reductase / trans-2-enoyl-CoA reductase (NAD+): BHWA1_02011.
9) Hexanoyl-[acp] + Malonyl-[acyl-carrier protein] <=> 3-Oxooctanoyl-[acp]. Hexanoyl-[acp] + Malonyl-[acyl-carrier protein] <=> 3-Oxooctanoyl-[acp] + CO2 + Acyl-carrier protein (R04957, EC 2.3.1.179, 2.3.1.41). Catalysed by 3-oxoacyl-[acyl-carrier-protein] synthase I: fabB; 3-oxoacyl-[acyl-carrier-protein] synthase II: fabF.
10) 3-Oxooctanoyl-[acp] <=> (3R)-3-Hydroxyoctanoyl-[acyl-carrier protein]. (3R)-3-Hydroxyoctanoyl-[acyl-carrier protein] + NADP+ <=> 3-Oxooctanoyl-[acp] + NADPH + H+ (R04536, EC 1.1.1.100). Catalysed by 3-oxoacyl-[acyl-carrier protein] reductase: fabG, BHWA1_00910.
11) (3R)-3-Hydroxyoctanoyl-[acyl-carrier protein] <=> trans-Oct-2-enoyl-[acp]. (3R)-3-Hydroxyoctanoyl-[acyl-carrier protein] <=> trans-Oct-2-enoyl-[acp] + H2O (R04537, EC 4.2.1.59). Catalysed by 3-hydroxyacyl-[acyl-carrier-protein] dehydratase: fabZ.
12) trans-Oct-2-enoyl-[acp] <=> Octanoyl-[acp]. Octanoyl-[acp] + NAD+ <=> trans-Oct-2-enoyl-[acp] + NADH + H+ (R04958, EC 1.3.1.9). Catalysed by enoyl-[acyl-carrier protein] reductase / trans-2-enoyl-CoA reductase (NAD+): BHWA1_02011.
13) Octanoyl-[acp] + Malonyl-[acyl-carrier protein] <=> 3-Oxodecanoyl-[acp]. Octanoyl-[acp] + Malonyl-[acyl-carrier protein] <=> 3-Oxodecanoyl-[acp] + CO2 + Acyl-carrier protein (R04960, EC 2.3.1.179, 2.3.1.41). Catalysed by 3-oxoacyl-[acyl-carrier-protein] synthase I: fabB; 3-oxoacyl-[acyl-carrier-protein] synthase II: fabF.
14) 3-Oxodecanoyl-[acp] <=> (3R)-3-Hydroxydecanoyl-[acyl-carrier protein]. (3R)-3-Hydroxydecanoyl-[acyl-carrier protein] + NADP+ <=> 3-Oxodecanoyl-[acp] + NADPH (R04534, EC 1.1.1.100). Catalysed by 3-oxoacyl-[acyl-carrier protein] reductase: fabG, BHWA1_00910.
15) (3R)-3-Hydroxydecanoyl-[acyl-carrier protein] <=> trans-Dec-2-enoyl-[acp]. (3R)-3-Hydroxydecanoyl-[acyl-carrier protein] <=> trans-Dec-2-enoyl-[acp] + H2O (R04535, EC 4.2.1.59). Catalysed by 3-hydroxyacyl-[acyl-carrier-protein] dehydratase: fabZ.
16) trans-Dec-2-enoyl-[acp] <=> Decanoyl-[acp]. Decanoyl-[acp] + NAD+ <=> trans-Dec-2-enoyl-[acp] + NADH + H+ (R04961, EC 1.3.1.9). Catalysed by enoyl-[acyl-carrier protein] reductase / trans-2-enoyl-CoA reductase (NAD+): BHWA1_02011.
17) Decanoyl-[acp] + Malonyl-[acyl-carrier protein] <=> 3-Oxododecanoyl-[acp]. Decanoyl-[acp] + Malonyl-[acyl-carrier protein] <=> 3-Oxododecanoyl-[acp] + CO2 + Acyl-carrier protein (R04963, EC 2.3.1.179, 2.3.1.41). Catalysed by 3-oxoacyl-[acyl-carrier-protein] synthase I: fabB; 3-oxoacyl-[acyl-carrier-protein] synthase II: fabF.
18) 3-Oxododecanoyl-[acp] <=> (3R)-3-Hydroxydodecanoyl-[acyl-carrier protein]. (3R)-3-Hydroxydodecanoyl-[acyl-carrier protein] + NADP+ <=> 3-Oxododecanoyl-[acp] + NADPH + H+ (R04964, EC 1.1.1.100). Catalysed by 3-oxoacyl-[acyl-carrier protein] reductase: fabG, BHWA1_00910.
19) (3R)-3-Hydroxydodecanoyl-[acyl-carrier protein] <=> trans-Dodec-2-enoyl-[acp]. (3R)-3-Hydroxydodecanoyl-[acyl-carrier protein] <=> trans-Dodec-2-enoyl-[acp] + H2O (R04965, EC 4.2.1.59). Catalysed by 3-hydroxyacyl-[acyl-carrier-protein] dehydratase: fabZ.
20) trans-Dodec-2-enoyl-[acp] <=> Dodecanoyl-[acyl-carrier protein]. Dodecanoyl-[acyl-carrier protein] + NAD+ <=> trans-Dodec-2-enoyl-[acp] + NADH + H+ (R04724, EC 1.3.1.9). Catalysed by enoyl-[acyl-carrier protein] reductase / trans-2-enoyl-CoA reductase (NAD+): BHWA1_02011.
21) Dodecanoyl-[acyl-carrier protein] + Malonyl-[acyl-carrier protein] <=> 3-Oxotetradecanoyl-[acp]. Dodecanoyl-[acyl-carrier protein] + Malonyl-[acyl-carrier protein] <=> 3-Oxotetradecanoyl-[acp] + CO2 + Acyl-carrier protein (R04726, EC 2.3.1.179, 2.3.1.41). Catalysed by 3-oxoacyl-[acyl-carrier-protein] synthase I: fabB; 3-oxoacyl-[acyl-carrier-protein] synthase II: fabF.
22) 3-Oxotetradecanoyl-[acp] <=> (3R)-3-Hydroxytetradecanoyl-[acyl-carrier protein]. (3R)-3-Hydroxytetradecanoyl-[acyl-carrier protein] + NADP+ <=> 3-Oxotetradecanoyl-[acp] + NADPH + H+ (R04566, EC 1.1.1.100). Catalysed by 3-oxoacyl-[acyl-carrier protein] reductase: fabG, BHWA1_00910.
23) (3R)-3-Hydroxytetradecanoyl-[acyl-carrier protein] <=> trans-Tetradec-2-enoyl-[acp]. (3R)-3-Hydroxytetradecanoyl-[acyl-carrier protein] <=> trans-Tetradec-2-enoyl-[acp] + H2O (R04568, EC 4.2.1.59). Catalysed by 3-hydroxyacyl-[acyl-carrier-protein] dehydratase: fabZ.
24) trans-Tetradec-2-enoyl-[acp] <=> Tetradecanoyl-[acp]. Tetradecanoyl-[acp] + NAD+ <=> trans-Tetradec-2-enoyl-[acp] + NADH + H+ (R04966, EC 1.3.1.9). Catalysed by enoyl-[acyl-carrier protein] reductase / trans-2-enoyl-CoA reductase (NAD+): BHWA1_02011.
25) Tetradecanoyl-[acp] + Malonyl-[acyl-carrier protein] <=> 3-Oxohexadecanoyl-[acp]. Tetradecanoyl-[acp] + Malonyl-[acyl-carrier protein] <=> 3-Oxohexadecanoyl-[acp] + CO2 + Acyl-carrier protein (R04968, EC 2.3.1.179, 2.3.1.41). Catalysed by 3-oxoacyl-[acyl-carrier-protein] synthase I: fabB; 3-oxoacyl-[acyl-carrier-protein] synthase II: fabF.
26) 3-Oxohexadecanoyl-[acp] <=> (3R)-3-Hydroxypalmitoyl-[acyl-carrier protein]. (3R)-3-Hydroxypalmitoyl-[acyl-carrier protein] + NADP+ <=> 3-Oxohexadecanoyl-[acp] + NADPH + H+ (R04543, EC 1.1.1.100). Catalysed by 3-oxoacyl-[acyl-carrier protein] reductase: fabG, BHWA1_00910.
27) (3R)-3-Hydroxypalmitoyl-[acyl-carrier protein] <=> trans-Hexadec-2-enoyl-[acp]. (3R)-3-Hydroxypalmitoyl-[acyl-carrier protein] <=> trans-Hexadec-2-enoyl-[acp] + H2O (R04544, EC 4.2.1.59). Catalysed by 3-hydroxyacyl-[acyl-carrier-protein] dehydratase: fabZ.
28) trans-Hexadec-2-enoyl-[acp] <=> Hexadecanoyl-[acp]. Hexadecanoyl-[acp] + NAD+ <=> trans-Hexadec-2-enoyl-[acp] + NADH + H+ (R04969, EC 1.3.1.9). Catalysed by enoyl-[acyl-carrier protein] reductase / trans-2-enoyl-CoA reductase (NAD+): BHWA1_02011.

[Reaction sequence 2]
1) 5-Phospho-alpha-D-ribose 1-diphosphate <=> 1-(5-Phospho-D-ribosyl)-ATP. 1-(5-Phospho-D-ribosyl)-ATP + Diphosphate <=> ATP + 5-Phospho-alpha-D-ribose 1-diphosphate (R01071, EC 2.4.2.17). Catalysed by ATP phosphoribosyltransferase: hisG (BHWA1_02329); ATP phosphoribosyltransferase regulatory subunit: hisZ (BHWA1_02331).
2) 1-(5-Phospho-D-ribosyl)-ATP <=> Phosphoribosyl-AMP. 1-(5-Phospho-D-ribosyl)-ATP + H2O <=> Phosphoribosyl-AMP + Diphosphate (R04035, EC 3.6.1.31). Catalysed by phosphoribosyl-AMP cyclohydrolase / phosphoribosyl-ATP pyrophosphohydrolase: hisI (BHWA1_02118).
3) Phosphoribosyl-AMP <=> 5-(5-Phospho-D-ribosylaminoformimino)-1-(5-phosphoribosyl)-imidazole-4-carboxamide. Phosphoribosyl-AMP + H2O <=> 5-(5-Phospho-D-ribosylaminoformimino)-1-(5-phosphoribosyl)-imidazole-4-carboxamide (R04037, EC 3.5.4.19). Catalysed by phosphoribosyl-AMP cyclohydrolase / phosphoribosyl-ATP pyrophosphohydrolase: hisI.
4) 5-(5-Phospho-D-ribosylaminoformimino)-1-(5-phosphoribosyl)-imidazole-4-carboxamide <=> N-(5'-Phospho-D-1'-ribulosylformimino)-5-amino-1-(5''-phospho-D-ribosyl)-4-imidazolecarboxamide (R04640, EC 5.3.1.16). Catalysed by phosphoribosylformimino-5-aminoimidazole carboxamide ribotide isomerase: hisA (BHWA1_02263).
5) N-(5'-Phospho-D-1'-ribulosylformimino)-5-amino-1-(5''-phospho-D-ribosyl)-4-imidazolecarboxamide <=> D-erythro-1-(Imidazol-4-yl)glycerol 3-phosphate. N-(5'-Phospho-D-1'-ribulosylformimino)-5-amino-1-(5''-phospho-D-ribosyl)-4-imidazolecarboxamide + L-Glutamine <=> D-erythro-1-(Imidazol-4-yl)glycerol 3-phosphate + 1-(5'-Phosphoribosyl)-5-amino-4-imidazolecarboxamide + L-Glutamate (R04558, EC 4.3.2.10). Catalysed by imidazole glycerol-phosphate synthase subunit HisF: hisF (BHWA1_01740); imidazole glycerol-phosphate synthase subunit HisH: hisH (BHWA1_01466).
6) D-erythro-1-(Imidazol-4-yl)glycerol 3-phosphate <=> 3-(Imidazol-4-yl)-2-oxopropyl phosphate. D-erythro-1-(Imidazol-4-yl)glycerol 3-phosphate <=> 3-(Imidazol-4-yl)-2-oxopropyl phosphate + H2O (R03457, EC 4.2.1.19). Catalysed by imidazoleglycerol-phosphate dehydratase: hisB (BHWA1_01465).
7) 3-(Imidazol-4-yl)-2-oxopropyl phosphate <=> L-Histidinol phosphate. L-Histidinol phosphate + 2-Oxoglutarate <=> 3-(Imidazol-4-yl)-2-oxopropyl phosphate + L-Glutamate (R03243, EC 2.6.1.9). Catalysed by histidinol-phosphate aminotransferase: hisC (BHWA1_01658), hisC (BHWA1_02069).
8) L-Histidinol phosphate <=> L-Histidinol. L-Histidinol phosphate + H2O <=> L-Histidinol + Orthophosphate (R03013, EC 3.1.3.15). Catalysed by histidinol-phosphatase (PHP family): BHWA1_00960.
9) L-Histidinol <=> L-Histidinal. L-Histidinol + NAD+ <=> L-Histidinal + NADH + H+ (R03012, EC 1.1.1.23). Catalysed by histidinol dehydrogenase: hisD (BHWA1_02328).
10) L-Histidinal <=> L-Histidine. L-Histidinal + H2O + NAD+ <=> L-Histidine + NADH + H+ (R01163, EC 1.1.1.23). Catalysed by histidinol dehydrogenase: hisD.

[Reaction sequence 3]
1) alpha-D-Glucose <=> alpha-D-Glucose 6-phosphate. ATP + alpha-D-Glucose <=> ADP + alpha-D-Glucose 6-phosphate (R01786, EC 2.7.1.2). Catalysed by glucokinase: glcK (BHWA1_00514).
2) alpha-D-Glucose 6-phosphate <=> D-Fructose 6-phosphate (R13199, EC 5.3.1.9). Catalysed by glucose-6-phosphate isomerase: pgi (BHWA1_01137).
3) D-Fructose 6-phosphate <=> D-Fructose 1,6-bisphosphate. ATP + D-Fructose 6-phosphate <=> ADP + D-Fructose 1,6-bisphosphate (R00756, EC 2.7.1.11). Catalysed by 6-phosphofructokinase 1: pfkA (BHWA1_02459).
4) D-Fructose 1,6-bisphosphate <=> Glycerone phosphate + D-Glyceraldehyde 3-phosphate (R01068, EC 4.1.2.13). Catalysed by fructose-bisphosphate aldolase, class II: BHWA1_00731, fbaA (BHWA1_01769).
5) Glycerone phosphate <=> D-Glyceraldehyde 3-phosphate. D-Glyceraldehyde 3-phosphate <=> Glycerone phosphate (R01015, EC 5.3.1.1). Catalysed by triosephosphate isomerase (TIM): tpiA (BHWA1_01242).
6) D-Glyceraldehyde 3-phosphate <=> 3-Phospho-D-glyceroyl phosphate. D-Glyceraldehyde 3-phosphate + Orthophosphate + NAD+ <=> 3-Phospho-D-glyceroyl phosphate + NADH + H+ (R01061, EC 1.2.1.12). Catalysed by glyceraldehyde 3-phosphate dehydrogenase (phosphorylating): BHWA1_01681.
7) 3-Phospho-D-glyceroyl phosphate <=> 3-Phospho-D-glycerate. ATP + 3-Phospho-D-glycerate <=> ADP + 3-Phospho-D-glyceroyl phosphate (R01512, EC 2.7.2.3). Catalysed by phosphoglycerate kinase: pgk (BHWA1_01680).
8) 3-Phospho-D-glycerate <=> 2-Phospho-D-glycerate. 2-Phospho-D-glycerate <=> 3-Phospho-D-glycerate (R01518, EC 5.4.2.11). Catalysed by 2,3-bisphosphoglycerate-dependent phosphoglycerate mutase: BHWA1_01885.
9) 2-Phospho-D-glycerate <=> Phosphoenolpyruvate. 2-Phospho-D-glycerate <=> Phosphoenolpyruvate + H2O (R00658, EC 4.2.1.11). Catalysed by enolase 1/2/3: eno (BHWA1_01890).
10) Phosphoenolpyruvate <=> Pyruvate. ATP + Pyruvate <=> ADP + Phosphoenolpyruvate (R00200, EC 2.7.1.40). Catalysed by pyruvate kinase: pyk (BHWA1_00011).

[Reaction sequence 4]
1) Oxaloacetate <=> Phosphoenolpyruvate. GTP + Oxaloacetate <=> GDP + Phosphoenolpyruvate + CO2 (R00431, EC 4.1.1.32). Catalysed by phosphoenolpyruvate carboxykinase (GTP): BHWA1_01100. Alternatively: ITP + Oxaloacetate <=> IDP + Phosphoenolpyruvate + CO2 (R00726, EC 4.1.1.32). Catalysed by phosphoenolpyruvate carboxykinase (GTP): BHWA1_01100.
2) Phosphoenolpyruvate <=> 2-Phospho-D-glycerate. Reaction R00658 (eno), as in step 9 of reaction sequence 3.
3) 2-Phospho-D-glycerate <=> 3-Phospho-D-glycerate. Reaction R01518 (BHWA1_01885), as in step 8 of reaction sequence 3.
4) 3-Phospho-D-glycerate <=> 3-Phospho-D-glyceroyl phosphate. Reaction R01512 (pgk), as in step 7 of reaction sequence 3.
5) 3-Phospho-D-glyceroyl phosphate <=> D-Glyceraldehyde 3-phosphate. Reaction R01061 (BHWA1_01681), as in step 6 of reaction sequence 3.
6) D-Glyceraldehyde 3-phosphate <=> Glycerone phosphate. Reaction R01015 (tpiA), as in step 5 of reaction sequence 3.
7) Glycerone phosphate + D-Glyceraldehyde 3-phosphate <=> D-Fructose 1,6-bisphosphate. Reaction R01068 (BHWA1_00731, fbaA), as in step 4 of reaction sequence 3.
8) D-Fructose 1,6-bisphosphate <=> D-Fructose 6-phosphate. D-Fructose 1,6-bisphosphate + H2O <=> D-Fructose 6-phosphate + Orthophosphate (R00762, EC 3.1.3.11). Catalysed by fructose-1,6-bisphosphatase III: BHWA1_01708.

[Reaction sequence 5]
1) L-Aspartate <=> 4-Phospho-L-aspartate. ATP + L-Aspartate <=> ADP + 4-Phospho-L-aspartate (R00480, EC 2.7.2.4). Catalysed by aspartate kinase: BHWA1_01701.
2) 4-Phospho-L-aspartate <=> L-Aspartate 4-semialdehyde. L-Aspartate 4-semialdehyde + Orthophosphate + NADP+ <=> 4-Phospho-L-aspartate + NADPH + H+ (R02291, EC 1.2.1.11). Catalysed by aspartate-semialdehyde dehydrogenase: asd (BHWA1_01648).
3) L-Aspartate 4-semialdehyde <=> L-Homoserine. L-Homoserine + NAD+ <=> L-Aspartate 4-semialdehyde + NADH + H+ (R01773, EC 1.1.1.3). Catalysed by homoserine dehydrogenase: BHWA1_00358. Alternatively: L-Homoserine + NADP+ <=> L-Aspartate 4-semialdehyde + NADPH + H+ (R01775, EC 1.1.1.3). Catalysed by homoserine dehydrogenase: BHWA1_00358.
4) L-Homoserine <=> O-Phospho-L-homoserine. ATP + L-Homoserine <=> ADP + O-Phospho-L-homoserine (R01771, EC 2.7.1.39). Catalysed by homoserine kinase: thrB (BHWA1_00610).
5) O-Phospho-L-homoserine <=> L-Threonine. O-Phospho-L-homoserine + H2O <=> L-Threonine + Orthophosphate (R01466, EC 4.2.3.1). Catalysed by threonine synthase: thrC (BHWA1_00611).

[Reaction sequence 6]
1) L-Glutamate <=> N-Acetyl-L-glutamate. Acetyl-CoA + L-Glutamate <=> CoA + N-Acetyl-L-glutamate (R00259, EC 2.3.1.1). Catalysed by glutamate N-acetyltransferase / amino-acid N-acetyltransferase: argJ (BHWA1_00540), argJ (BHWA1_01676).
2) N-Acetyl-L-glutamate <=> N-Acetyl-L-glutamate 5-phosphate. ATP + N-Acetyl-L-glutamate <=> ADP + N-Acetyl-L-glutamate 5-phosphate (R02649, EC 2.7.2.8). Catalysed by acetylglutamate kinase: argB (BHWA1_00541).
3) N-Acetyl-L-glutamate 5-phosphate <=> N-Acetyl-L-glutamate 5-semialdehyde. N-Acetyl-L-glutamate 5-semialdehyde + Orthophosphate + NADP+ <=> N-Acetyl-L-glutamate 5-phosphate + NADPH + H+ (R03443, EC 1.2.1.38). Catalysed by N-acetyl-gamma-glutamyl-phosphate reductase: argC (BHWA1_00539).
4) N-Acetyl-L-glutamate 5-semialdehyde <=> N-Acetylornithine. N-Acetylornithine + 2-Oxoglutarate <=> N-Acetyl-L-glutamate 5-semialdehyde + L-Glutamate (R02283, EC 2.6.1.11). Catalysed by acetylornithine/N-succinyldiaminopimelate aminotransferase: argD (BHWA1_00542).
5) N-Acetylornithine <=> L-Ornithine. N-Acetylornithine + L-Glutamate <=> L-Ornithine + N-Acetyl-L-glutamate (R02282, EC 2.3.1.35). Catalysed by glutamate N-acetyltransferase / amino-acid N-acetyltransferase: argJ.

[Reaction sequence 7]
1) D-Glucuronate <=> D-Fructuronate (R01482, EC 5.3.1.12). Catalysed by glucuronate isomerase: uxaC (BHWA1_02239).
2) D-Fructuronate <=> D-Mannonate. D-Mannonate + NAD+ <=> D-Fructuronate + NADH + H+ (R02454, EC 1.1.1.57). Catalysed by fructuronate reductase: mtlD2 (BHWA1_02241).
3) D-Mannonate <=> 2-Dehydro-3-deoxy-D-gluconate. D-Mannonate <=> 2-Dehydro-3-deoxy-D-gluconate + H2O (R05606, EC 4.2.1.8). Catalysed by mannonate dehydratase: uxuA (BHWA1_02240).
4) 2-Dehydro-3-deoxy-D-gluconate <=> 2-Dehydro-3-deoxy-6-phospho-D-gluconate. ATP + 2-Dehydro-3-deoxy-D-gluconate <=> ADP + 2-Dehydro-3-deoxy-6-phospho-D-gluconate (R01541, EC 2.7.1.45). Catalysed by 2-dehydro-3-deoxygluconokinase: kdgK (BHWA1_00517).
5) 2-Dehydro-3-deoxy-6-phospho-D-gluconate <=> Pyruvate + D-Glyceraldehyde 3-phosphate. 2-Dehydro-3-deoxy-6-phospho-D-gluconate <=> D-Glyceraldehyde 3-phosphate + Pyruvate (R05605, EC 4.1.2.14). Catalysed by 2-dehydro-3-deoxyphosphogluconate aldolase / (4S)-4-hydroxy-2-oxoglutarate aldolase: eda (BHWA1_02238).

[Reaction sequence 8]
1) Sedoheptulose 7-phosphate <=> D-glycero-beta-D-manno-Heptose 7-phosphate (R05645, EC 5.3.1.28). Catalysed by D-sedoheptulose 7-phosphate isomerase: gmhA (BHWA1_00296).
2) D-glycero-beta-D-manno-Heptose 7-phosphate <=> D-glycero-beta-D-manno-Heptose 1,7-bisphosphate. ATP + D-glycero-beta-D-manno-Heptose 7-phosphate <=> ADP + D-glycero-beta-D-manno-Heptose 1,7-bisphosphate (R05646, EC 2.7.1.167). Catalysed by D-glycero-beta-D-manno-heptose-7-phosphate kinase: rfaE (BHWA1_01926).
3) D-glycero-beta-D-manno-Heptose 1,7-bisphosphate <=> D-glycero-beta-D-manno-Heptose 1-phosphate. D-glycero-beta-D-manno-Heptose 1,7-bisphosphate + H2O <=> D-glycero-beta-D-manno-Heptose 1-phosphate + Orthophosphate (R05647, EC 3.1.3.82). Catalysed by D-glycero-D-manno-heptose 1,7-bisphosphate phosphatase: BHWA1_02541.
4) D-glycero-beta-D-manno-Heptose 1-phosphate <=> ADP-D-glycero-beta-D-manno-heptose. ATP + D-glycero-beta-D-manno-Heptose 1-phosphate <=> Diphosphate + ADP-D-glycero-beta-D-manno-heptose (R05644, EC 2.7.7.70). Catalysed by D-glycero-beta-D-manno-heptose 1-phosphate adenylyltransferase: rfaE (BHWA1_00679).
5) ADP-D-glycero-beta-D-manno-heptose <=> ADP-L-glycero-beta-D-manno-heptose (R05176, EC 5.1.3.20). Catalysed by ADP-L-glycero-D-manno-heptose 6-epimerase: rfaD (BHWA1_00678).

[Reaction sequence 9]
1) D-Fructose 6-phosphate + D-Glyceraldehyde 3-phosphate <=> D-Erythrose 4-phosphate + D-Xylulose 5-phosphate (R01067, EC 2.2.1.1). Catalysed by transketolase: tkt (BHWA1_00091), tkt' (BHWA1_00092).
2) D-Erythrose 4-phosphate + D-Fructose 6-phosphate <=> Sedoheptulose 7-phosphate + D-Glyceraldehyde 3-phosphate. Sedoheptulose 7-phosphate + D-Glyceraldehyde 3-phosphate <=> D-Erythrose 4-phosphate + D-Fructose 6-phosphate (R08575, EC 2.2.1.2). Catalysed by transaldolase: BHWA1_01968.
3) Sedoheptulose 7-phosphate + D-Glyceraldehyde 3-phosphate <=> D-Ribose 5-phosphate + D-Xylulose 5-phosphate (R01641, EC 2.2.1.1). Catalysed by transketolase: tkt, tkt'.
4) D-Xylulose 5-phosphate <=> D-Ribulose 5-phosphate. D-Ribulose 5-phosphate <=> D-Xylulose 5-phosphate (R01529, EC 5.1.3.1). Catalysed by ribulose-phosphate 3-epimerase: rpe (BHWA1_00002).
5) D-Ribulose 5-phosphate <=> D-Ribose 5-phosphate. D-Ribose 5-phosphate <=> D-Ribulose 5-phosphate (R01056, EC 5.3.1.6). Catalysed by ribose 5-phosphate isomerase B: rplB (BHWA1_01037).

[Reaction sequence 10]
1) Pantothenate <=> D-4'-Phosphopantothenate. ATP + Pantothenate <=> ADP + D-4'-Phosphopantothenate (R03018, EC 2.7.1.33). Catalysed by type III pantothenate kinase: BHWA1_01412.
2) D-4'-Phosphopantothenate <=> (R)-4'-Phosphopantothenoyl-L-cysteine. CTP + D-4'-Phosphopantothenate + L-Cysteine <=> CMP + Diphosphate + (R)-4'-Phosphopantothenoyl-L-cysteine (R04231, EC 6.3.2.5). Catalysed by phosphopantothenoylcysteine decarboxylase / phosphopantothenate---cysteine ligase: dfp (BHWA1_01431).
3) (R)-4'-Phosphopantothenoyl-L-cysteine <=> Pantetheine 4'-phosphate. (R)-4'-Phosphopantothenoyl-L-cysteine <=> Pantetheine 4'-phosphate + CO2 (R03269, EC 4.1.1.36). Catalysed by phosphopantothenoylcysteine decarboxylase / phosphopantothenate---cysteine ligase: dfp.
4) Pantetheine 4'-phosphate <=> Dephospho-CoA. ATP + Pantetheine 4'-phosphate <=> Diphosphate + Dephospho-CoA (R03035, EC 2.7.7.3). Catalysed by pantetheine-phosphate adenylyltransferase: coaD (BHWA1_01208).
5) Dephospho-CoA <=> CoA. ATP + Dephospho-CoA <=> ADP + CoA (R00130, EC 2.7.1.24). Catalysed by dephospho-CoA kinase: coaE (BHWA1_00965).

[Reaction sequence 11]
1) D-Fructose 6-phosphate <=> D-Mannose 6-phosphate. D-Mannose 6-phosphate <=> D-Fructose 6-phosphate (R00772, EC 5.3.1.8). Catalysed by mannose-6-phosphate isomerase: manA (BHWA1_00199).
2) D-Mannose 6-phosphate <=> D-Mannose 1-phosphate (R01818, EC 5.4.2.8). Catalysed by phosphomannomutase: manB (BHWA1_02285), manB (BHWA1_02645).
3) D-Mannose 1-phosphate <=> GDP-mannose. GTP + D-Mannose 1-phosphate <=> Diphosphate + GDP-mannose (R00885, EC 2.7.7.13). Catalysed by mannose-1-phosphate guanylyltransferase: manC (BHWA1_02175).
4) GDP-mannose <=> GDP-4-dehydro-6-deoxy-D-mannose. GDP-mannose <=> GDP-4-dehydro-6-deoxy-D-mannose + H2O (R00888, EC 4.2.1.47). Catalysed by GDPmannose 4,6-dehydratase: gmd (BHWA1_00145).
5) GDP-4-dehydro-6-deoxy-D-mannose <=> GDP-4-amino-4,6-dideoxy-alpha-D-mannose. GDP-4-amino-4,6-dideoxy-alpha-D-mannose + 2-Oxoglutarate <=> GDP-4-dehydro-6-deoxy-D-mannose + L-Glutamate (R10460, EC 2.6.1.102). Catalysed by perosamine synthetase: BHWA1_00887.

[Reaction sequence 12]
1) D-Ribulose 5-phosphate <=> D-Arabinose 5-phosphate. D-Arabinose 5-phosphate <=> D-Ribulose 5-phosphate (R01530, EC 5.3.1.13). Catalysed by arabinose-5-phosphate isomerase: BHWA1_02007.
2) D-Arabinose 5-phosphate <=> 3-Deoxy-D-manno-octulosonate 8-phosphate. 3-Deoxy-D-manno-octulosonate 8-phosphate + Orthophosphate <=> Phosphoenolpyruvate + D-Arabinose 5-phosphate + H2O (R03254, EC 2.5.1.55). Catalysed by 2-dehydro-3-deoxyphosphooctonate aldolase (KDO 8-P synthase): kdsA (BHWA1_00088).
3) 3-Deoxy-D-manno-octulosonate 8-phosphate <=> 3-Deoxy-D-manno-octulosonate. 3-Deoxy-D-manno-octulosonate 8-phosphate + H2O <=> 3-Deoxy-D-manno-octulosonate + Orthophosphate (R03350, EC 3.1.3.45). Catalysed by 3-deoxy-D-manno-octulosonate 8-phosphate phosphatase (KDO 8-P phosphatase): yrbI (BHWA1_00882).
4) 3-Deoxy-D-manno-octulosonate <=> CMP-3-deoxy-D-manno-octulosonate. CTP + 3-Deoxy-D-manno-octulosonate <=> Diphosphate + CMP-3-deoxy-D-manno-octulosonate (R03351, EC 2.7.7.38). Catalysed by 3-deoxy-manno-octulosonate cytidylyltransferase (CMP-KDO synthetase): kdsB (BHWA1_01886).

[Reaction sequence 13]
1) Tetrahydrofolate <=> 5,10-Methylenetetrahydrofolate. 5,10-Methylenetetrahydrofolate + Glycine + H2O <=> Tetrahydrofolate + L-Serine (R00945, EC 2.1.2.1). Catalysed by glycine hydroxymethyltransferase: glyA (BHWA1_02380).
2) 5,10-Methylenetetrahydrofolate <=> 5,10-Methenyltetrahydrofolate. 5,10-Methylenetetrahydrofolate + NADP+ <=> 5,10-Methenyltetrahydrofolate + NADPH (R01220, EC 1.5.1.5). Catalysed by methylenetetrahydrofolate dehydrogenase (NADP+) / methenyltetrahydrofolate cyclohydrolase: folD (BHWA1_01765).
3) 5,10-Methenyltetrahydrofolate <=> 10-Formyltetrahydrofolate. 5,10-Methenyltetrahydrofolate + H2O <=> 10-Formyltetrahydrofolate + H+ (R01655, EC 3.5.4.9). Catalysed by methylenetetrahydrofolate dehydrogenase (NADP+) / methenyltetrahydrofolate cyclohydrolase: folD.
4) 10-Formyltetrahydrofolate <=> Tetrahydrofolate. Tetrahydrofolate + Formate + ATP <=> ADP + Orthophosphate + 10-Formyltetrahydrofolate (R00943, EC 6.3.4.3). Catalysed by formate--tetrahydrofolate ligase: fhs (BHWA1_02387).

[Reaction sequence 14]
1) D-Galactose <=> alpha-D-Galactose (R10619, EC 5.1.3.3). Catalysed by aldose 1-epimerase: galM (BHWA1_00264), galM (BHWA1_02253).
2) alpha-D-Galactose <=> alpha-D-Galactose 1-phosphate. ATP + alpha-D-Galactose <=> ADP + alpha-D-Galactose 1-phosphate (R01092, EC 2.7.1.6). Catalysed by galactokinase: BHWA1_00416, galK (BHWA1_02655).
3) alpha-D-Galactose 1-phosphate + UDP-glucose <=> UDP-alpha-D-galactose + D-Glucose 1-phosphate. UDP-glucose + alpha-D-Galactose 1-phosphate <=> D-Glucose 1-phosphate + UDP-alpha-D-galactose (R00955, EC 2.7.7.12). Catalysed by UDPglucose--hexose-1-phosphate uridylyltransferase: galT (BHWA1_00687), BHWA1_00821.
4) UDP-alpha-D-galactose <=> UDP-glucose. UDP-glucose <=> UDP-alpha-D-galactose (R00291, EC 5.1.3.2). Catalysed by UDP-glucose 4-epimerase: galE (BHWA1_01537), BHWA1_01692.

[Reaction sequence 15]
1) 3-Methyl-2-oxobutanoic acid + Acetyl-CoA <=> alpha-Isopropylmalate. alpha-Isopropylmalate + CoA <=> Acetyl-CoA + 3-Methyl-2-oxobutanoic acid + H2O (R01213, EC 2.3.3.13). Catalysed by 2-isopropylmalate synthase: leuA (BHWA1_01044).
2) alpha-Isopropylmalate => (2R,3S)-3-Isopropylmalate. alpha-Isopropylmalate <=> 2-Isopropylmaleate + H2O (R03968, EC 4.2.1.33). Catalysed by 3-isopropylmalate/(R)-2-methylmalate dehydratase large subunit: leuC (BHWA1_01043); 3-isopropylmalate/(R)-2-methylmalate dehydratase small subunit: leuD (BHWA1_01042). Then: (2R,3S)-3-Isopropylmalate <=> 2-Isopropylmaleate + H2O (R04001, EC 4.2.1.33). Catalysed by 3-isopropylmalate/(R)-2-methylmalate dehydratase large subunit: leuC; 3-isopropylmalate/(R)-2-methylmalate dehydratase small subunit: leuD.
3) (2R,3S)-3-Isopropylmalate <=> 4-Methyl-2-oxopentanoate. (2R,3S)-3-Isopropylmalate + NAD+ <=> (2S)-2-Isopropyl-3-oxosuccinate + NADH + H+ (R04426, EC 1.1.1.85). Catalysed by 3-isopropylmalate dehydrogenase: leuB (BHWA1_01041). Then: 4-Methyl-2-oxopentanoate + CO2 <=> (2S)-2-Isopropyl-3-oxosuccinate (R01652). Non-enzymatic.

[Reaction sequence 16]
1) D-Glucose 1-phosphate <=> dTDP-glucose. dTTP + D-Glucose 1-phosphate <=> Diphosphate + dTDP-glucose (R02328, EC 2.7.7.24). Catalysed by glucose-1-phosphate thymidylyltransferase: BHWA1_02235, rfbA (BHWA1_02692).
2) dTDP-glucose <=> dTDP-4-oxo-6-deoxy-D-glucose. dTDP-glucose <=> dTDP-4-oxo-6-deoxy-D-glucose + H2O (R06513, EC 4.2.1.46). Catalysed by dTDP-glucose 4,6-dehydratase: rfbB (BHWA1_02691).
3) dTDP-4-oxo-6-deoxy-D-glucose <=> dTDP-4-dehydro-beta-L-rhamnose (R06514, EC 5.1.3.13). Catalysed by dTDP-4-dehydrorhamnose 3,5-epimerase: rfbC (BHWA1_02681), rfbC (BHWA1_02694).
4) dTDP-4-dehydro-beta-L-rhamnose <=> dTDP-L-rhamnose. dTDP-L-rhamnose + NADP+ <=> dTDP-4-dehydro-beta-L-rhamnose + NADPH + H+ (R02777, EC 1.1.1.133). Catalysed by dTDP-4-dehydrorhamnose reductase: rfbD (BHWA1_02693).

[Reaction sequence 17]
1) 5-(2-Hydroxyethyl)-4-methylthiazole <=> 4-Methyl-5-(2-phosphooxyethyl)thiazole. ATP + 5-(2-Hydroxyethyl)-4-methylthiazole <=> ADP + 4-Methyl-5-(2-phosphooxyethyl)thiazole (R04448, EC 2.7.1.50). Catalysed by hydroxyethylthiazole kinase: thiM (BHWA1_00131).
2) New starting compound: 4-Amino-5-hydroxymethyl-2-methylpyrimidine <=> 4-Amino-2-methyl-5-(phosphooxymethyl)pyrimidine. ATP + 4-Amino-5-hydroxymethyl-2-methylpyrimidine <=> ADP + 4-Amino-2-methyl-5-(phosphooxymethyl)pyrimidine (R03471, EC 2.7.1.49). Catalysed by hydroxymethylpyrimidine/phosphomethylpyrimidine kinase: thiD (BHWA1_01268).
3) 4-Amino-2-methyl-5-(phosphooxymethyl)pyrimidine <=> 4-Amino-5-hydroxymethyl-2-methylpyrimidine diphosphate. ATP + 4-Amino-2-methyl-5-(phosphooxymethyl)pyrimidine <=> ADP + 4-Amino-5-hydroxymethyl-2-methylpyrimidine diphosphate (R04509, EC 2.7.4.7). Catalysed by hydroxymethylpyrimidine/phosphomethylpyrimidine kinase: thiD.
4) 4-Amino-5-hydroxymethyl-2-methylpyrimidine diphosphate + 4-Methyl-5-(2-phosphooxyethyl)thiazole <=> Thiamin monophosphate. 4-Amino-5-hydroxymethyl-2-methylpyrimidine diphosphate + 4-Methyl-5-(2-phosphooxyethyl)thiazole <=> Diphosphate + Thiamin monophosphate (R03223, EC 2.5.1.3). Catalysed by thiamine-phosphate pyrophosphorylase: thiE (BHWA1_01513).

[Reaction sequence 18]
1) L-Glutamate <=> L-Glutamyl 5-phosphate. ATP + L-Glutamate <=> ADP + L-Glutamyl 5-phosphate (R00239, EC 2.7.2.11). Catalysed by glutamate 5-kinase: proB (BHWA1_00686).
2) L-Glutamyl 5-phosphate <=> L-Glutamate 5-semialdehyde. L-Glutamate 5-semialdehyde + Orthophosphate + NADP+ <=> L-Glutamyl 5-phosphate + NADPH + H+ (R03313, EC 1.2.1.41). Catalysed by glutamate-5-semialdehyde dehydrogenase: proA (BHWA1_01073).
3) L-Glutamate 5-semialdehyde <=> (S)-1-Pyrroline-5-carboxylate. L-Glutamate 5-semialdehyde <=> (S)-1-Pyrroline-5-carboxylate + H2O (R03314). Non-enzymatic.

Name of this pathway: Metabolic pathways - Brachyspira hyodysenteriae WA1
KEGG pathway bhy01100
Class: Pathway map
